Pathway: Metabolic pathways - Aspergillus niger (black aspergilli) (part 6 of 7)
KEGG pathway ang01100
Organism: Aspergillus niger (black aspergilli) (Eukaryotes > Fungi > Ascomycetes > Eurotiomycetes)
The steps and any description are KEGG's general ones. This genome's genes are matched to them by orthology.
Only part of this genome's gene assignments is listed here.

Further reactions
  3-Hydroxyanthranilate <=> Cinnavalininate. 2 3-Hydroxyanthranilate + 4 Oxygen <=> Cinnavalininate + 2 Superoxide + 2 Hydrogen peroxide + 2 H+ (R02670, EC 1.11.1.21, 1.11.1.6). Catalysed by catalase: An01g01550, catR, An02g02750, An03g05660, An08g08920, An09g03130, An12g10720, An14g00690, An14g07200; catalase-peroxidase: An01g01830.
  Nicotinate D-ribonucleotide <=> Nicotinate. Nicotinate D-ribonucleotide + Diphosphate + ADP + Orthophosphate <=> Nicotinate + 5-Phospho-alpha-D-ribose 1-diphosphate + ATP + H2O + H+ (R01724, EC 6.3.4.21). Catalysed by nicotinate phosphoribosyltransferase: An12g00760.
  Nicotinate D-ribonucleotide <=> Deamino-NAD+. Deamino-NAD+ + H2O <=> AMP + Nicotinate D-ribonucleotide (R03004, EC 3.6.1.22). Catalysed by NAD+ diphosphatase: An09g05670.
  Nicotinate D-ribonucleoside <=> Nicotinate. Nicotinate D-ribonucleoside + H2O <=> Nicotinate + D-Ribose (R10046, EC 3.2.2.3). Catalysed by uridine nucleosidase: An18g04340.
  NAD+ <=> Nicotinamide. NAD+ + Histone N6-acetyl-L-lysine + H2O <=> Nicotinamide + Histone-L-lysine + O-Acetyl-ADP-ribose + H+ (R10633, EC 2.3.1.286). Catalysed by NAD-dependent protein deacetylase SIR2: An01g07390, An02g14390, An08g02500; NAD-dependent protein deacetylase/lipoamidase sirtuin 4: An09g06520; NAD-dependent protein deacetylase sirtuin 5: An11g06980.
  NAD+ <=> Nicotinamide. NAD+ + Protein N6-acetyl-L-lysine + H2O <=> Nicotinamide + Protein lysine + O-Acetyl-ADP-ribose + H+ (R10634, EC 2.3.1.286). Catalysed by NAD-dependent protein deacetylase SIR2: An01g07390, An02g14390, An08g02500; NAD-dependent protein deacetylase/lipoamidase sirtuin 4: An09g06520; NAD-dependent protein deacetylase sirtuin 5: An11g06980.
  dGDP <=> dGTP. dGTP + Pyruvate <=> dGDP + Phosphoenolpyruvate (R01858, EC 2.7.1.40). Catalysed by pyruvate kinase: pkiA.
  dCDP <=> dCMP. ATP + dCMP <=> ADP + dCDP (R01665, EC 2.7.4.14). Catalysed by UMP-CMP kinase: An13g00440.
  Links Enzyme N6-(lipoyl)lysine + 4-Methyl-2-oxopentanoate and [Dihydrolipoyllysine-residue (2-methylpropanoyl)transferase] S-(3-methylbutanoyl)dihydrolipoyllysine. 4-Methyl-2-oxopentanoate + Enzyme N6-(lipoyl)lysine <=> [Dihydrolipoyllysine-residue (2-methylpropanoyl)transferase] S-(3-methylbutanoyl)dihydrolipoyllysine + CO2 (R01702, EC 1.2.4.4). Catalysed by 2-oxoisovalerate dehydrogenase E1 component subunit beta: An13g03150.
  Oxalate <=> Oxalyl-CoA. ATP + Oxalate + CoA <=> AMP + Diphosphate + Oxalyl-CoA (R01558, EC 6.2.1.8). Catalysed by oxalate---CoA ligase: An01g06840.
  4-Guanidinobutanamide <=> 4-Guanidinobutanoate. 4-Guanidinobutanamide + H2O <=> 4-Guanidinobutanoate + Ammonia (R03180, EC 3.5.1.4). Catalysed by amidase: An03g00410, An09g01020, An14g00670.
  D-Arginine <=> 5-Guanidino-2-oxopentanoate. D-Arginine + H2O + Oxygen <=> 5-Guanidino-2-oxopentanoate + Ammonia + Hydrogen peroxide (R02923, EC 1.4.3.3). Catalysed by D-amino-acid oxidase: An01g02430, An06g02340, An14g05380.
  Pyridoxamine phosphate <=> Pyridoxamine. ATP + Pyridoxamine <=> ADP + Pyridoxamine phosphate (R02493, EC 2.7.1.35). Catalysed by pyridoxine kinase: An01g05050.
  D-Gluconic acid <=> D-Glucono-1,5-lactone. D-Glucono-1,5-lactone + H2O <=> D-Gluconic acid (R01519, EC 3.1.1.17). Catalysed by gluconolactonase: An05g02030, An10g00900.
  D-Glucono-1,5-lactone <=> beta-D-Glucose. beta-D-Glucose + Oxygen <=> D-Glucono-1,5-lactone + Hydrogen peroxide (R01522, EC 1.1.3.4). Catalysed by glucose oxidase: goxC (An01g14740).
  D-Gluconic acid <=> 6-Phospho-D-gluconate. ATP + D-Gluconic acid <=> ADP + 6-Phospho-D-gluconate (R01737, EC 2.7.1.12). Catalysed by gluconokinase: An01g07300.
  2-Dehydro-3-deoxy-D-gluconate <=> (4S)-4,6-Dihydroxy-2,5-dioxohexanoate. 2-Dehydro-3-deoxy-D-gluconate + NAD+ <=> (4S)-4,6-Dihydroxy-2,5-dioxohexanoate + NADH + H+ (R01542, EC 1.1.1.127). Catalysed by 2-dehydro-3-deoxy-D-gluconate 5-dehydrogenase: An01g12400, An04g02770, An12g02700.
  O-Phospho-L-serine <=> L-Cysteine. O-Phospho-L-serine + Hydrogen sulfide <=> L-Cysteine + Orthophosphate (R07274, EC 2.5.1.47). Catalysed by cysteine synthase: An02g10750.
  Tryptamine <=> Indole-3-acetaldehyde. Tryptamine + H2O + Oxygen <=> Indole-3-acetaldehyde + Ammonia + Hydrogen peroxide (R02173, EC 1.4.3.4). Catalysed by monoamine oxidase: An01g01840, An12g05210, An12g10150, An13g03560.
  Androstenedione <=> 5alpha-Androstane-3,17-dione. 5alpha-Androstane-3,17-dione + NADP+ <=> Androstenedione + NADPH + H+ (R10242, EC 1.3.1.22). Catalysed by 3-oxo-5-alpha-steroid 4-dehydrogenase 1: An04g01740; 3-oxo-5-alpha-steroid 4-dehydrogenase 3 / polyprenol reductase: An18g04290.
  Estrone <=> Estradiol-17beta. Estradiol-17beta + NAD+ <=> Estrone + NADH + H+ (R02352, EC 1.1.1.62). Catalysed by 17beta-estradiol 17-dehydrogenase / very-long-chain 3-oxoacyl-CoA reductase: An02g03570.
  Estriol <=> 16alpha-Hydroxyestrone. Estriol + NAD+ <=> 16alpha-Hydroxyestrone + NADH + H+ (R04681, EC 1.1.1.62). Catalysed by 17beta-estradiol 17-dehydrogenase / very-long-chain 3-oxoacyl-CoA reductase: An02g03570.
  Estriol <=> 16alpha-Hydroxyestrone. Estriol + NADP+ <=> 16alpha-Hydroxyestrone + NADPH + H+ (R04682, EC 1.1.1.62). Catalysed by 17beta-estradiol 17-dehydrogenase / very-long-chain 3-oxoacyl-CoA reductase: An02g03570.
  Estrone <=> Estradiol-17beta. Estradiol-17beta + NADP+ <=> Estrone + NADPH + H+ (R02353, EC 1.1.1.62). Catalysed by 17beta-estradiol 17-dehydrogenase / very-long-chain 3-oxoacyl-CoA reductase: An02g03570.
  dTMP <=> dTDP. dTDP + H2O <=> dTMP + Orthophosphate (R02092, EC 3.6.1.5). Catalysed by Golgi apyrase: An14g02370.
  dTDP <=> dTTP. dTTP + H2O <=> dTDP + Orthophosphate (R02095, EC 3.6.1.5). Catalysed by Golgi apyrase: An14g02370.
  dTTP <=> dTMP. dTTP + H2O <=> dTMP + Diphosphate (R11323, EC 3.6.1.-). Catalysed by nucleoside triphosphate pyrophosphatase: An01g13940.
  8-Amino-7-oxononanoate <=> 7,8-Diaminononanoate. Spermidine + 8-Amino-7-oxononanoate <=> N-(3-Aminopropyl)-4-aminobutanal + 7,8-Diaminononanoate (R13517, EC 2.6.1.127). Catalysed by bifunctional dethiobiotin synthetase / spermidine---8-amino-7-oxononanoate transaminase: An15g01990.
  7,8-Diaminononanoate <=> 8-Amino-7-(carboxyamino)nonanoate. 7,8-Diaminononanoate + CO2 <=> 8-Amino-7-(carboxyamino)nonanoate (R12933, EC 6.3.3.3). Catalysed by bifunctional dethiobiotin synthetase / spermidine---8-amino-7-oxononanoate transaminase: An15g01990.
  Biotin <=> Biotinyl-5'-AMP. ATP + Biotin <=> Diphosphate + Biotinyl-5'-AMP (R01074, EC 6.3.4.10, 6.3.4.11, 6.3.4.15, 6.3.4.9). Catalysed by biotin---protein ligase: An16g06410.
  Biotinyl-5'-AMP <=> Holo-[carboxylase]. Biotinyl-5'-AMP + Apo-[carboxylase] <=> AMP + Holo-[carboxylase] (R05145, EC 6.3.4.10, 6.3.4.11, 6.3.4.15, 6.3.4.9). Catalysed by biotin---protein ligase: An16g06410.
  (S)-Ureidoglycolate <=> Urea. (S)-Ureidoglycolate <=> Glyoxylate + Urea (R00776, EC 4.3.2.3). Catalysed by ureidoglycolate lyase: An16g08100.
  HCO3- <=> CO2. HCO3- + H+ <=> CO2 + H2O (R10092, EC 4.2.1.1). Catalysed by carbonic anhydrase: An09g03060, An18g01580.
  ADP-glucose <=> D-Glucose 1-phosphate. ADP-glucose + H2O <=> AMP + D-Glucose 1-phosphate (R00951, EC 3.6.1.21). Catalysed by ADP-sugar diphosphatase: An03g04500.
  Starch <=> alpha-D-Glucose. Starch + H2O <=> D-Glucose + Starch (R01790, EC 3.2.1.3). Catalysed by glucoamylase: glaA.
  Starch <=> Dextrin. Starch <=> Dextrin + Maltose (R02112, EC 3.2.1.1). Catalysed by alpha-amylase: An01g13610, An04g06930, amyA (An05g02100), An09g03100, An09g03110, An11g03340, An12g02460, amyA (An12g06930), An15g07800.
  Maltodextrin <=> Maltose. Maltodextrin + H2O <=> Maltose (R11262, EC 3.2.1.1). Catalysed by alpha-amylase: An01g13610, An04g06930, amyA, An09g03100, An09g03110, An11g03340, An12g02460, An15g07800.
  Maltose <=> D-Glucose. Maltose + H2O <=> 2 D-Glucose (R00028, EC 3.2.1.20). Catalysed by alpha-glucosidase: An01g10930, An02g13240, aglU.
  Naringenin <=> Naringenin 7-O-beta-D-glucoside. Naringenin 7-O-beta-D-glucoside + H2O <=> Naringenin + beta-D-Glucose (R13081, EC 3.2.1.21). Catalysed by beta-glucosidase: An03g05330, An06g02040, An07g07630, An07g09760, An08g08240, An11g00200, An14g01770, An15g01890, An15g04800, An17g00300, An17g00520, bgl1.
  Tyramine <=> 4-Hydroxyphenylacetaldehyde. Tyramine + H2O + Oxygen <=> 4-Hydroxyphenylacetaldehyde + Ammonia + Hydrogen peroxide (R02382, EC 1.4.3.21, 1.4.3.4). Catalysed by monoamine oxidase: An01g01840, An12g05210, An12g10150, An13g03560; primary-amine oxidase: An02g10920, An03g00730, An07g06400, AO-I, An13g00710, An17g00010.
  Very-long-chain acyl-CoA <=> Very-long-chain trans-2,3-dehydroacyl-CoA. Very-long-chain acyl-CoA + NADP+ <=> Very-long-chain trans-2,3-dehydroacyl-CoA + NADPH + H+ (R10828, EC 1.3.1.93). Catalysed by very-long-chain enoyl-CoA reductase: An04g05930.
  1,3-Diaminopropane <=> 3-Aminopropanal. 1,3-Diaminopropane + Oxygen + H2O <=> 3-Aminopropanal + Ammonia + Hydrogen peroxide (R03139, EC 1.4.3.21). Catalysed by primary-amine oxidase: An02g10920, An03g00730, An07g06400, AO-I, An13g00710, An17g00010.
  (S)-4-Hydroxymandelonitrile <=> Dhurrin. Dhurrin + H2O <=> (S)-4-Hydroxymandelonitrile + beta-D-Glucose (R10035, EC 3.2.1.21). Catalysed by beta-glucosidase: An03g03740, An11g06080; beta-glucosidase: An03g05330, An06g02040, An07g07630, An07g09760, An08g08240, An11g00200, An14g01770, An15g01890, An15g04800, An17g00300, An17g00520, bgl1.
  Sphinganine <=> Sphinganine 1-phosphate. ATP + Sphinganine <=> ADP + Sphinganine 1-phosphate (R02976, EC 2.7.1.91). Catalysed by sphingosine kinase: An08g03280.
  Sphinganine <=> Dihydroceramide. Dihydroceramide + H2O <=> Fatty acid + Sphinganine (R06518, EC 3.5.1.23). Catalysed by neutral ceramidase: An18g05500.
  Phytosphingosine <=> Phytoceramide. Phytoceramide + H2O <=> Fatty acid + Phytosphingosine (R06528, EC 3.5.1.23). Catalysed by neutral ceramidase: An18g05500.
  N-Acylsphingosine <=> Sphingomyelin. Sphingomyelin + H2O <=> N-Acylsphingosine + Choline phosphate (R02541, EC 3.1.4.12). Catalysed by sphingomyelin phosphodiesterase: An11g00670.
  S-(Hydroxymethyl)glutathione <=> S-Formylglutathione. S-(Hydroxymethyl)glutathione + NAD+ <=> S-Formylglutathione + NADH + H+ (R06983, EC 1.1.1.284). Catalysed by S-(hydroxymethyl)glutathione dehydrogenase / alcohol dehydrogenase: An10g00510.
  Dopamine <=> 3,4-Dihydroxyphenylacetaldehyde. Dopamine + H2O + Oxygen <=> 3,4-Dihydroxyphenylacetaldehyde + Ammonia + Hydrogen peroxide (R04300, EC 1.4.3.21, 1.4.3.4). Catalysed by monoamine oxidase: An01g01840, An12g05210, An12g10150, An13g03560; primary-amine oxidase: An02g10920, An03g00730, An07g06400, AO-I, An13g00710, An17g00010.
  Dopamine <=> 3-Methoxytyramine. S-Adenosyl-L-methionine + Dopamine <=> S-Adenosyl-L-homocysteine + 3-Methoxytyramine (R04301, EC 2.1.1.6). Catalysed by catechol O-methyltransferase: An15g02990.
  3-Methoxytyramine <=> 3-Methoxy-4-hydroxyphenylacetaldehyde. 3-Methoxytyramine + H2O + Oxygen <=> 3-Methoxy-4-hydroxyphenylacetaldehyde + Hydrogen peroxide + Ammonia (R04890, EC 1.4.3.4). Catalysed by monoamine oxidase: An01g01840, An12g05210, An12g10150, An13g03560.
  Homovanillate <=> 3,4-Dihydroxyphenylacetate. S-Adenosyl-L-methionine + 3,4-Dihydroxyphenylacetate <=> S-Adenosyl-L-homocysteine + Homovanillate (R03304, EC 2.1.1.6). Catalysed by catechol O-methyltransferase: An15g02990.
  5-Oxoproline <=> L-Glutamate. ATP + 5-Oxoproline + 2 H2O <=> ADP + Orthophosphate + L-Glutamate (R00251, EC 3.5.2.9). Catalysed by 5-oxoprolinase (ATP-hydrolysing): An06g00660, An08g01320, An12g05460.
  Propanoate <=> Propanoyl-CoA. ATP + Propanoate + CoA <=> AMP + Diphosphate + Propanoyl-CoA (R00925, EC 6.2.1.1). Catalysed by acetyl-CoA synthetase: An04g05620.
  Propanoate <=> Propanoyl phosphate. ATP + Propanoate <=> ADP + Propanoyl phosphate (R01353, EC 2.7.2.1). Catalysed by acetate kinase: An02g06420.
  D-Tagatose 6-phosphate <=> D-Tagatose 1,6-bisphosphate. D-Tagatose 6-phosphate + ATP <=> D-Tagatose 1,6-bisphosphate + ADP (R03236, EC 2.7.1.11). Catalysed by 6-phosphofructokinase 1: pfkA.
  D-Tagatose 6-phosphate <=> D-Tagatose 1,6-bisphosphate. CTP + D-Tagatose 6-phosphate <=> CDP + D-Tagatose 1,6-bisphosphate (R03237, EC 2.7.1.11). Catalysed by 6-phosphofructokinase 1: pfkA.
  D-Tagatose 6-phosphate <=> D-Tagatose 1,6-bisphosphate. UTP + D-Tagatose 6-phosphate <=> UDP + D-Tagatose 1,6-bisphosphate (R03238, EC 2.7.1.11). Catalysed by 6-phosphofructokinase 1: pfkA.
  D-Tagatose 6-phosphate <=> D-Tagatose 1,6-bisphosphate. ITP + D-Tagatose 6-phosphate <=> IDP + D-Tagatose 1,6-bisphosphate (R03239, EC 2.7.1.11). Catalysed by 6-phosphofructokinase 1: pfkA.
  myo-Inositol 4-phosphate <=> myo-Inositol. myo-Inositol 4-phosphate + H2O <=> myo-Inositol + Orthophosphate (R01186, EC 3.1.3.25). Catalysed by myo-inositol-1(or 4)-monophosphatase: An03g03700.
  D-myo-Inositol 1,4,5-trisphosphate <=> 1D-myo-Inositol 1,4,5,6-tetrakisphosphate. ATP + D-myo-Inositol 1,4,5-trisphosphate <=> ADP + 1D-myo-Inositol 1,4,5,6-tetrakisphosphate (R05800, EC 2.7.1.151). Catalysed by inositol-polyphosphate multikinase: An18g04520.
  1D-myo-Inositol 1,4,5,6-tetrakisphosphate <=> 1D-myo-Inositol 1,3,4,5,6-pentakisphosphate. ATP + 1D-myo-Inositol 1,4,5,6-tetrakisphosphate <=> ADP + 1D-myo-Inositol 1,3,4,5,6-pentakisphosphate (R05801, EC 2.7.1.151). Catalysed by inositol-polyphosphate multikinase: An18g04520.
  4-Aminobutyraldehyde <=> 4-Aminobutanoate. 4-Aminobutyraldehyde + NADP+ + H2O <=> 4-Aminobutanoate + NADPH + H+ (R01986, EC 1.2.1.3). Catalysed by aldehyde dehydrogenase (NAD+): An04g03400, aldA, An08g10820, An10g00850, An18g04130.
  4-Aminobutyraldehyde <=> 4-Aminobutanoate. 4-Aminobutyraldehyde + NAD+ + H2O <=> 4-Aminobutanoate + NADH + H+ (R02549, EC 1.2.1.3). Catalysed by aldehyde dehydrogenase (NAD+): An04g03400, aldA, An08g10820, An10g00850, An18g04130.
  N-Methylputrescine <=> 1-Methylpyrrolinium. N-Methylputrescine + Oxygen + H+ <=> 1-Methylpyrrolinium + Hydrogen peroxide + Ammonia (R04027, EC 1.4.3.21). Catalysed by primary-amine oxidase: An02g10920, An03g00730, An07g06400, AO-I, An13g00710, An17g00010.
  Spermidine <=> 1,3-Diaminopropane + 4-Aminobutyraldehyde. Spermidine + Oxygen + H2O <=> 1,3-Diaminopropane + 4-Aminobutyraldehyde + Hydrogen peroxide (R01914, EC 1.5.3.14). Catalysed by polyamine oxidase: An08g01910, An09g02560, An13g02480.
  5-Hydroxy-L-tryptophan <=> 5-Hydroxy-N-formylkynurenine. 5-Hydroxy-L-tryptophan + Oxygen <=> 5-Hydroxy-N-formylkynurenine (R02702, EC 1.13.11.52). Catalysed by indoleamine 2,3-dioxygenase: An09g04250.
  L-Noradrenaline <=> 3,4-Dihydroxymandelaldehyde. L-Noradrenaline + H2O + Oxygen <=> 3,4-Dihydroxymandelaldehyde + Ammonia + Hydrogen peroxide (R02532, EC 1.4.3.4). Catalysed by monoamine oxidase: An01g01840, An12g05210, An12g10150, An13g03560.
  3,4-Dihydroxymandelaldehyde <=> L-Adrenaline. L-Adrenaline + H2O + Oxygen <=> 3,4-Dihydroxymandelaldehyde + Methylamine + Hydrogen peroxide (R02919, EC 1.4.3.4). Catalysed by monoamine oxidase: An01g01840, An12g05210, An12g10150, An13g03560.
  L-Adrenaline <=> L-Metanephrine. S-Adenosyl-L-methionine + L-Adrenaline <=> S-Adenosyl-L-homocysteine + L-Metanephrine (R02920, EC 2.1.1.6). Catalysed by catechol O-methyltransferase: An15g02990.
  L-Metanephrine <=> 3-Methoxy-4-hydroxyphenylglycolaldehyde. L-Metanephrine + H2O + Oxygen <=> 3-Methoxy-4-hydroxyphenylglycolaldehyde + Hydrogen peroxide + Methylamine (R04894, EC 1.4.3.4). Catalysed by monoamine oxidase: An01g01840, An12g05210, An12g10150, An13g03560.
  3,4-Dihydroxymandelaldehyde <=> 3,4-Dihydroxyphenylethyleneglycol. 3,4-Dihydroxyphenylethyleneglycol + NAD+ <=> 3,4-Dihydroxymandelaldehyde + NADH + H+ (R04880, EC 1.1.1.1). Catalysed by S-(hydroxymethyl)glutathione dehydrogenase / alcohol dehydrogenase: An10g00510; alcohol dehydrogenase, propanol-preferring: An01g12170, An02g02870, An08g09750, An11g04150, An13g00950, An14g02160, An16g00400, adhA.
  3,4-Dihydroxyphenylethyleneglycol <=> 3-Methoxy-4-hydroxyphenylethyleneglycol. S-Adenosyl-L-methionine + 3,4-Dihydroxyphenylethyleneglycol <=> S-Adenosyl-L-homocysteine + 3-Methoxy-4-hydroxyphenylethyleneglycol (R04881, EC 2.1.1.6). Catalysed by catechol O-methyltransferase: An15g02990.
  3,4-Dihydroxymandelate <=> 3-Methoxy-4-hydroxymandelate. S-Adenosyl-L-methionine + 3,4-Dihydroxymandelate <=> S-Adenosyl-L-homocysteine + 3-Methoxy-4-hydroxymandelate (R04887, EC 2.1.1.6). Catalysed by catechol O-methyltransferase: An15g02990.
  L-Noradrenaline <=> L-Normetanephrine. S-Adenosyl-L-methionine + L-Noradrenaline <=> S-Adenosyl-L-homocysteine + L-Normetanephrine (R02534, EC 2.1.1.6). Catalysed by catechol O-methyltransferase: An15g02990.
  L-Normetanephrine <=> 3-Methoxy-4-hydroxyphenylglycolaldehyde. L-Normetanephrine + H2O + Oxygen <=> 3-Methoxy-4-hydroxyphenylglycolaldehyde + Ammonia + Hydrogen peroxide (R04893, EC 1.4.3.4). Catalysed by monoamine oxidase: An01g01840, An12g05210, An12g10150, An13g03560.
  Creatinine <=> N-Methylhydantoin. Creatinine + H2O <=> N-Methylhydantoin + Ammonia (R02922, EC 3.5.4.21). Catalysed by cytosine/creatinine deaminase: An01g04260.
  L-Glutamate 5-semialdehyde <=> L-Glutamate. L-Glutamate 5-semialdehyde + NAD+ + H2O <=> L-Glutamate + NADH + H+ (R00245, EC 1.2.1.88). Catalysed by 1-pyrroline-5-carboxylate dehydrogenase: An02g02290, An07g05000, An11g06140.
  Arabinan <=> L-Arabinose. Arabinan + H2O <=> Arabinan + L-Arabinose (R01762, EC 3.2.1.55). Catalysed by alpha-L-arabinofuranosidase: abfA (An01g00330), An08g01710, An09g00880; non-reducing end alpha-L-arabinofuranosidase: abfB (An15g02300).
  Raffinose <=> Sucrose. Raffinose + H2O <=> D-Galactose + Sucrose (R01103, EC 3.2.1.22). Catalysed by alpha-galactosidase: An01g01320, aglB (An02g11150), aglA (An06g00170), aglC (An09g00260), An11g06330, An14g01800.
  Raffinose <=> Melibiose. Raffinose + H2O <=> Melibiose + D-Fructose (R02410, EC 3.2.1.26). Catalysed by beta-fructofuranosidase: suc1, An15g00320.
  Melibiose <=> D-Glucose. Melibiose + H2O <=> D-Galactose + D-Glucose (R01101, EC 3.2.1.22). Catalysed by alpha-galactosidase: An01g01320, aglB, aglA, aglC, An11g06330, An14g01800.
  Stachyose <=> D-Gal alpha 1->6D-Gal alpha 1->6D-Glucose. Stachyose + H2O <=> D-Gal alpha 1->6D-Gal alpha 1->6D-Glucose + D-Fructose (R03635, EC 3.2.1.26). Catalysed by beta-fructofuranosidase: suc1, An15g00320.
  D-Gal alpha 1->6D-Gal alpha 1->6D-Glucose <=> D-Galactose. D-Gal alpha 1->6D-Gal alpha 1->6D-Glucose + H2O <=> D-Galactose + Melibiose (R05549, EC 3.2.1.22). Catalysed by alpha-galactosidase: An01g01320, aglB, aglA, aglC, An11g06330, An14g01800.
  Raffinose <=> Stachyose. Stachyose + H2O <=> Raffinose + D-Galactose (R03634, EC 3.2.1.22). Catalysed by alpha-galactosidase: An01g01320, aglB, aglA, aglC, An11g06330, An14g01800.
  1-Alkyl-2-acylglycerol <=> 1-Alkyl-2-acylglycerophosphoethanolamine. CDP-ethanolamine + 1-Alkyl-2-acylglycerol <=> CMP + 1-Alkyl-2-acylglycerophosphoethanolamine (R06364, EC 2.7.8.1). Catalysed by ethanolaminephosphotransferase: An11g09660, An16g07870.
  sn-Glycerol 3-phosphate <=> Glycerol. sn-Glycerol 3-phosphate + H2O <=> Glycerol + Orthophosphate (R00841, EC 3.1.3.21). Catalysed by glycerol-1-phosphatase: An06g00850, An08g02530.
  sn-Glycerol 3-phosphate <=> Glycerone phosphate. sn-Glycerol 3-phosphate + NAD+ <=> Glycerone phosphate + NADH + H+ (R00842, EC 1.1.1.8). Catalysed by glycerol-3-phosphate dehydrogenase (NAD+): An01g06110, An15g07390.
  sn-Glycerol 3-phosphate <=> Glycerone phosphate. sn-Glycerol 3-phosphate + FAD <=> Glycerone phosphate + FADH2 (R00848, EC 1.1.5.3). Catalysed by glycerol-3-phosphate dehydrogenase: An08g00210.
  1-Acyl-sn-glycerol 3-phosphate <=> Acylglycerone phosphate. 1-Acyl-sn-glycerol 3-phosphate + NADP+ <=> Acylglycerone phosphate + NADPH + H+ (R02756, EC 1.1.1.101). Catalysed by 1-acylglycerone phosphate reductase: An08g05320, An14g00300, An18g00230.
  O-Alkylglycerone phosphate <=> 1-Alkyl-sn-glycero-3-phosphate. 1-Alkyl-sn-glycero-3-phosphate + NADP+ <=> O-Alkylglycerone phosphate + NADPH + H+ (R04360, EC 1.1.1.101). Catalysed by 1-acylglycerone phosphate reductase: An08g05320, An14g00300, An18g00230.
  2-Acetyl-1-alkyl-sn-glycero-3-phosphocholine <=> 1-Organyl-2-lyso-sn-glycero-3-phosphocholine. Acetyl-CoA + 1-Organyl-2-lyso-sn-glycero-3-phosphocholine <=> CoA + 2-Acetyl-1-alkyl-sn-glycero-3-phosphocholine (R03437, EC 2.3.1.67). Catalysed by lysophospholipid acyltransferase: An15g00450.
  1-Organyl-2-lyso-sn-glycero-3-phosphocholine <=> 1-Radyl-2-acyl-sn-glycero-3-phosphocholine. 1-Radyl-2-acyl-sn-glycero-3-phosphocholine + H2O <=> 1-Organyl-2-lyso-sn-glycero-3-phosphocholine + Carboxylate (R07387, EC 3.1.1.4). Catalysed by TAG lipase / steryl ester hydrolase / phospholipase A2 / LPA acyltransferase: An04g03220; cytosolic phospholipase A2: An02g04040.
  2-Acetyl-1-alkyl-sn-glycero-3-phosphocholine <=> 1-Organyl-2-lyso-sn-glycero-3-phosphocholine. 2-Acetyl-1-alkyl-sn-glycero-3-phosphocholine + H2O <=> 1-Organyl-2-lyso-sn-glycero-3-phosphocholine + Acetate (R04452, EC 3.1.1.47). Catalysed by platelet-activating factor acetylhydrolase IB subunit alpha: An07g08010.
  1,2-Diacyl-sn-glycerol <=> Triacylglycerol. Phospholipid + 1,2-Diacyl-sn-glycerol <=> Lysophospholipid + Triacylglycerol (R05333, EC 2.3.1.158). Catalysed by phospholipid:diacylglycerol acyltransferase: An16g03640.
  1,2-Diacyl-sn-glycerol <=> Phosphatidate. CTP + 1,2-Diacyl-sn-glycerol <=> CDP + Phosphatidate (R09944, EC 2.7.1.174). Catalysed by diacylglycerol kinase (CTP): An02g09160.
  N-Acetyl-D-glucosamine 6-phosphate <=> D-Glucosamine 6-phosphate. N-Acetyl-D-glucosamine 6-phosphate + H2O <=> D-Glucosamine 6-phosphate + Acetate (R02059, EC 3.5.1.25). Catalysed by N-acetylglucosamine-6-phosphate deacetylase: An16g09040.
  N-Acetyl-D-glucosamine 6-phosphate <=> N-Acetylmuramic acid 6-phosphate. (R)-Lactate + N-Acetyl-D-glucosamine 6-phosphate <=> N-Acetylmuramic acid 6-phosphate + H2O (R08555, EC 4.2.1.126). Catalysed by N-acetylmuramic acid 6-phosphate etherase: An06g02500.
  cis-4-Hydroxy-D-proline <=> 1-Pyrroline-4-hydroxy-2-carboxylate. cis-4-Hydroxy-D-proline + Oxygen <=> 1-Pyrroline-4-hydroxy-2-carboxylate + Hydrogen peroxide (R04221, EC 1.4.3.3). Catalysed by D-amino-acid oxidase: An01g02430, An06g02340, An14g05380.
  Ethylene oxide <=> Ethylene glycol. Ethylene oxide + H2O <=> Ethylene glycol (R05842, EC 3.3.2.10). Catalysed by soluble epoxide hydrolase / lipid-phosphate phosphatase: An01g14420.
  1-Acylglycerol <=> 1,2-Diacyl-sn-glycerol. Acyl-CoA + 1-Acylglycerol <=> CoA + 1,2-Diacyl-sn-glycerol (R03755, EC 2.3.1.22). Catalysed by 2-acylglycerol O-acyltransferase 2: An13g00040.
  1-Acylglycerol <=> 1,2-Diacyl-sn-glycerol. 2,3-Dehydroacyl-CoA + 1-Acylglycerol <=> CoA + 1,2-Diacyl-sn-glycerol (R03756, EC 2.3.1.22). Catalysed by 2-acylglycerol O-acyltransferase 2: An13g00040.
  Lactosylceramide <=> Globotriaosylceramide. H2O + Globotriaosylceramide <=> D-Galactose + Lactosylceramide (R05961, EC 3.2.1.22). Catalysed by alpha-galactosidase: An01g01320, aglB, aglA, aglC, An11g06330, An14g01800.
  Globotriaosylceramide <=> Globoside. H2O + Globoside <=> N-Acetyl-D-galactosamine + Globotriaosylceramide (R05963, EC 3.2.1.52). Catalysed by hexosaminidase: An01g01920, An03g02960, An09g02240.
  GM3 <=> GM2. GM2 + H2O <=> GM3 + N-Acetyl-D-galactosamine (R06004, EC 3.2.1.52). Catalysed by hexosaminidase: An01g01920, An03g02960, An09g02240.
  Pectate <=> D-Galacturonate. Pectate + H2O <=> D-Galacturonate + Pectate (R01982, EC 3.2.1.15, 3.2.1.67). Catalysed by polygalacturonase: pgaI, pgaE, pgaB, pgaC, pgaD, pgaII, pgaA; galacturan 1,4-alpha-galacturonidase: An01g14650, An03g06740, An11g04040, An12g07500, An18g04810.
  Pectate <=> 4-(4-Deoxy-alpha-D-gluc-4-enuronosyl)-D-galacturonate. Pectate <=> 4-(4-Deoxy-alpha-D-gluc-4-enuronosyl)-D-galacturonate + Pectate (R02361, EC 4.2.2.2). Catalysed by pectate lyase: plyA (An10g00870).
  Phosphatidylethanolamine <=> Phosphatidate. Phosphatidylethanolamine + H2O <=> Ethanolamine + Phosphatidate (R02051, EC 3.1.4.4). Catalysed by phospholipase D1/2: An07g02240, An11g11010, An15g07040.
  CDP-diacylglycerol <=> Phosphatidylglycerophosphate. CDP-diacylglycerol + sn-Glycerol 3-phosphate <=> CMP + Phosphatidylglycerophosphate (R01801, EC 2.7.8.5). Catalysed by CDP-diacylglycerol---glycerol-3-phosphate 3-phosphatidyltransferase: An17g01120.
  Phosphatidylglycerophosphate <=> Phosphatidylglycerol. Phosphatidylglycerophosphate + H2O <=> Phosphatidylglycerol + Orthophosphate (R02029, EC 3.1.3.27). Catalysed by phosphatidylglycerophosphatase: An04g06680.
  CDP-diacylglycerol + Phosphatidylglycerol <=> Cardiolipin. Phosphatidylglycerol + CDP-diacylglycerol <=> Cardiolipin + CMP (R02030, EC 2.7.8.41). Catalysed by cardiolipin synthase (CMP-forming): An15g01020.
  D-Glucose 6-phosphate <=> D-Glucose. ATP + D-Glucose <=> ADP + D-Glucose 6-phosphate (R00299, EC 2.7.1.1). Catalysed by hexokinase: hxk, An06g00380, GlkA, An13g00510.
  D-Glucose 6-phosphate <=> D-Fructose 6-phosphate (R00771, EC 5.3.1.9). Catalysed by glucose-6-phosphate isomerase: An16g05420.
  D-Glucose 6-phosphate <=> 1D-myo-Inositol 3-phosphate (R07324, EC 5.5.1.4). Catalysed by myo-inositol-1-phosphate synthase: An10g00530.
  D-Ornithine <=> 5-Amino-2-oxopentanoic acid. D-Ornithine + H2O + Oxygen <=> 5-Amino-2-oxopentanoic acid + Ammonia + Hydrogen peroxide (R02457, EC 1.4.3.3). Catalysed by D-amino-acid oxidase: An01g02430, An06g02340, An14g05380.
  D-Ornithine <=> D-Arginine. D-Arginine + H2O <=> D-Ornithine + Urea (R02458, EC 3.5.3.10). Catalysed by guanidinobutyrase / D-arginase: An14g05960.
  Lactosylceramide sulfate <=> Gangliotriaosylceramide-II3 sulfate. Gangliotriaosylceramide-II3 sulfate + H2O <=> Lactosylceramide sulfate + N-Acetyl-D-galactosamine (R12963, EC 3.2.1.52). Catalysed by hexosaminidase: An01g01920, An03g02960, An09g02240.
  Glutathione <=> Cys-Gly. Glutathione + H2O <=> Cys-Gly + L-Glutamate (R00494, EC 3.4.19.13). Catalysed by gamma-glutamyltranspeptidase / glutathione hydrolase: An01g09390, An13g01300.
  Glutathione <=> (5-L-Glutamyl)-L-amino acid. Glutathione + L-Amino acid <=> Cys-Gly + (5-L-Glutamyl)-L-amino acid (R01262, EC 2.3.2.2). Catalysed by gamma-glutamyltranspeptidase / glutathione hydrolase: An01g09390, An13g01300.
  Glutathione <=> R-S-Glutathione. RX + Glutathione <=> Halide + R-S-Glutathione (R03522, EC 2.5.1.18). Catalysed by glutathione S-transferase: An07g09590 (ANI_1_1218064), An01g09830 (ANI_1_1332014), An07g01100 (ANI_1_134064), An08g01120 (ANI_1_1642074), An14g06910 (ANI_1_1646124), An07g08230 (ANI_1_2040064), An08g09150 (ANI_1_2296074), An16g01680 (ANI_1_230144), An02g06560 (ANI_1_2622024), An01g07110 (ANI_1_2692014), An07g02310 (ANI_1_294064), An02g11830 (ANI_1_3086024), An18g02720 (ANI_1_330164), An13g02540 (ANI_1_338114), An12g03580 (ANI_1_452104), An06g02010 (ANI_1_542054), An07g00520 (ANI_1_68064), An01g07100, An01g07110, An01g09830, An02g06560, An02g11830, An06g02010, An07g00520, An07g01100, An07g02310, An07g08230, An07g09590, An08g01120, An08g09150, An12g03580, An13g02540, An14g03650, An14g06910, An18g02720.
  R-S-Glutathione <=> R-S-Cysteinylglycine. R-S-Glutathione + H2O <=> R-S-Cysteinylglycine + L-Glutamate (R03916, EC 2.3.2.2). Catalysed by gamma-glutamyltranspeptidase / glutathione hydrolase: An01g09390, An13g01300.
  Glutathione disulfide <=> Glutathione. 2 Glutathione + ROOH <=> Glutathione disulfide + H2O + ROH (R12578, EC 1.11.1.27). Catalysed by glutaredoxin/glutathione-dependent peroxiredoxin: An11g07650.
  L-Asparagine <=> L-Aspartate. L-Asparagine + H2O <=> L-Aspartate + Ammonia (R00485, EC 3.5.1.1). Catalysed by L-asparaginase: An01g14960.
  Formamide <=> Ammonia. Formamide + H2O <=> Formate + Ammonia (R00524, EC 3.5.1.49). Catalysed by formamidase: An07g05830.
  Nitrile <=> Ammonia. Nitrile + 2 H2O <=> Carboxylate + Ammonia (R00540, EC 3.5.5.1). Catalysed by nitrilase: An06g01960, An18g01740.
  L-Asparagine <=> L-Aspartate. ATP + L-Aspartate + L-Glutamine + H2O <=> AMP + Diphosphate + L-Asparagine + L-Glutamate (R00578, EC 6.3.5.4). Catalysed by asparagine synthase (glutamine-hydrolysing): An04g01340, An12g07660.
  ITP <=> IDP. ITP + H2O <=> IDP + Orthophosphate (R00719, EC 3.6.1.5). Catalysed by Golgi apyrase: An14g02370.
  IDP <=> IMP. IDP + H2O <=> IMP + Orthophosphate (R00961, EC 3.6.1.5). Catalysed by Golgi apyrase: An14g02370.
  ITP <=> IDP. ATP + IDP <=> ADP + ITP (R00722, EC 2.7.4.6). Catalysed by nucleoside-diphosphate kinase: An09g05870.
  Ethanol <=> Acetaldehyde. Ethanol + NADP+ <=> Acetaldehyde + NADPH + H+ (R00746, EC 1.1.1.2). Catalysed by alcohol dehydrogenase (NADP+): An03g06430, An05g02070, An08g01520, An12g00670, An16g02510.
  Ethanol <=> Acetaldehyde. Ethanol + NAD+ <=> Acetaldehyde + NADH + H+ (R00754, EC 1.1.1.1). Catalysed by S-(hydroxymethyl)glutathione dehydrogenase / alcohol dehydrogenase: An10g00510; alcohol dehydrogenase, propanol-preferring: An01g12170, An02g02870, An08g09750, An11g04150, An13g00950, An14g02160, An16g00400, adhA.
  2-(alpha-Hydroxyethyl)thiamine diphosphate <=> Acetaldehyde. Acetaldehyde + Thiamin diphosphate <=> 2-(alpha-Hydroxyethyl)thiamine diphosphate (R00755, EC 4.1.1.1). Catalysed by pyruvate decarboxylase: An02g06820, An09g01030, An13g03320.
  D-Sorbitol <=> D-Fructose. D-Sorbitol + NAD+ <=> D-Fructose + NADH + H+ (R00875, EC 1.1.1.14). Catalysed by L-iditol 2-dehydrogenase: An09g03900.
  D-Ribose <=> D-Ribose 5-phosphate. ATP + D-Ribose <=> ADP + D-Ribose 5-phosphate (R01051, EC 2.7.1.15). Catalysed by ribokinase: An15g07500.
  Nicotinamide-beta-riboside <=> Nicotinamide. Nicotinamide-beta-riboside + H2O <=> Nicotinamide + D-Ribose (R01273, EC 3.2.2.3). Catalysed by uridine nucleosidase: An18g04340.
  2-Oxosuccinamate <=> Oxaloacetate. 2-Oxosuccinamate + H2O <=> Oxaloacetate + Ammonia (R00348, EC 3.5.1.3). Catalysed by omega-amidase: An08g10150.
